iMS837_ALA_glucose (SBGlab/GEM-Synechococcus-elongatus-PCC-7942-iMS837): Amino acid metabolism: Valine, Leucine and Isoleucine biosynthesis
Organism: Synechococcus elongatus PCC 7942 = FACHB-805
3 reactions and 3 genes.
The model file names no subsystems; reactions are grouped by the subsystem or pathway that their identifiers have in BiGG, VMH, KEGG or MetaCyc, so a group may be only a fragment of its pathway.

reaction | equation | compartment | EC | gene rule | PMID
Acetolactate synthase (step 2) | Pyruvate + 2-(alpha-Hydroxyethyl)thiamine diphosphate -> 2-Acetolactate + Thiamin diphosphate | cytosol | - | Synpcc7942_0139 and Synpcc7942_2434 | -
D-erythro-3-methylmalate: NAD oxidoreductase | D-erythro-3-Methylmalate + NAD+ -> CO2 + NADH + 2-Oxobutanoate | cytosol | - | Synpcc7942_1505 | -
2-aceto-2-hydroxybutanoate synthase (step 2) | 2-Oxobutanoate + 2-(alpha-Hydroxyethyl)thiamine diphosphate -> (S)-2-Aceto-2-hydroxybutanoate + Thiamin diphosphate | cytosol | - | Synpcc7942_0139 and Synpcc7942_2434 | -